One subsystem of Stanieria-Cyanosphaera (paromita98/RECONSTRUCTION-OF-GENOME-SCALE-METABOLIC-MODEL), a genome-scale metabolic model of Stanieria cyanosphaera: 59 reactions and 1 gene.

reaction | equation | compartment | EC | gene rule | PMID
2,5-dioxopentanoate:NADP+ 5-oxidoreductase | H2O + NADP + 2,5-Dioxopentanoate <=> 2 H+ + 2-Oxoglutarate + NADPH | cytosol | 1.2.1.26 | NC_019748_1_2866264_2867790 | -
Acetaldehyde:NAD+ oxidoreductase | H2O + NAD + Acetaldehyde => 2 H+ + NADH + Acetate | cytosol | 1.2.1.3, 1.1.1.70 | NC_019748_1_2866264_2867790 | -
3-aminopropanal:NAD+ oxidoreductase | 2 H+ + NADH + beta-Alanine <=> H2O + NAD + 3-Aminopropanal | cytosol | 1.2.1.3, 1.1.1.70 | NC_019748_1_2866264_2867790 | -
Butanoate:CoA ligase (AMP-forming) | ATP + CoA + Butyrate => PPi + H+ + AMP + Butyryl-CoA | cytosol | 6.2.1.3 | - | -
Palmitate:CoA ligase (AMP-forming) | ATP + CoA + Palmitate => PPi + H+ + AMP + Palmitoyl-CoA | cytosol | 6.2.1.3 | - | -
D-Glyceraldehyde:NAD+ oxidoreductase | H2O + NAD + D-Glyceraldehyde => 2 H+ + NADH + Glycerate | cytosol | 1.2.1.3, 1.1.1.70 | NC_019748_1_2866264_2867790 | -
4-Aminobutyraldehyde:NAD+ oxidoreductase | H2O + NADP + 4-Aminobutanal => 2 H+ + NADPH + GABA | cytosol | 1.2.1.3, 1.1.1.70 | NC_019748_1_2866264_2867790 | -
4-aminobutanal:NAD+ 1-oxidoreductase | H2O + NAD + 4-Aminobutanal => 2 H+ + NADH + GABA | cytosol | 1.2.1.3, 1.1.1.70 | NC_019748_1_2866264_2867790 | -
Indole-3-acetaldehyde:NAD+ oxidoreductase | H2O + NAD + Indoleacetaldehyde <=> 2 H+ + NADH + Indoleacetate | cytosol | 1.2.1.3, 1.1.1.70 | NC_019748_1_2866264_2867790 | -
2-Propyn-1-al:NAD+ oxidoreductase | H2O + NAD + 2-Propyn-1-al <=> 2 H+ + NADH + Propynoate | cytosol | 1.2.1.3, 1.1.1.70 | NC_019748_1_2866264_2867790 | -
D-Glucuronolactone:NAD+ oxidoreductase | 2 H2O + NAD + Glucurone => 3 H+ + NADH + D-Glucarate | cytosol | 1.2.1.3, 1.1.1.70 | NC_019748_1_2866264_2867790 | -
4-Trimethylammoniobutanal:NAD+ 1-oxidoreductase | H2O + NAD + 4-Trimethylammoniobutanal <=> 2 H+ + NADH + gamma-butyrobetaine | cytosol | 1.2.1.47 | NC_019748_1_2866264_2867790 | -
3,4-Dihydroxyphenylacetaldehyde:NAD+ oxidoreductase | H2O + NAD + Protocatechuatealdehyde <=> 2 H+ + NADH + Homoprotocatechuate | cytosol | 1.2.1.3, 1.1.1.70 | NC_019748_1_2866264_2867790 | -
(S)-Methylmalonate semialdehyde:NAD+ oxidoreductase | H2O + NAD + 3-Oxo-2-methylpropanoate <=> 2 H+ + NADH + Methylmalonate | cytosol | 1.2.1.3, 1.1.1.70 | NC_019748_1_2866264_2867790 | -
Imidazole acetaldehyde:NAD+ oxidoreductase | H2O + NAD + Imidazole acetaldehyde <=> 2 H+ + NADH + 4-Imidazoleacetate | cytosol | 1.2.1.3, 1.1.1.70 | NC_019748_1_2866264_2867790 | -
3alpha,7alpha-Dihydroxy-5beta-cholestan-26-al:NAD+ oxidoreductase | H2O + NAD + 3alpha,7alpha-Dihydroxy-5beta-cholestan-26-al <=> 2 H+ + NADH + 3alpha,7alpha-Dihydroxy-5beta-cholestanate | cytosol | 1.2.1.3, 1.1.1.70 | NC_019748_1_2866264_2867790 | -
3,4-Dihydroxymandelaldehyde:NAD+ oxidoreductase | H2O + NAD + 3,4-Dihydroxymandelaldehyde <=> 2 H+ + NADH + Dihydroxymandelic acid | cytosol | 1.2.1.3, 1.1.1.70 | NC_019748_1_2866264_2867790 | -
3-Methoxy-4-hydroxyphenylglycolaldehyde:NAD+ oxidoreductase | H2O + NAD + 3-Methoxy-4-hydroxyphenylglycolaldehyde <=> 2 H+ + NADH + Vanillylmandelic acid | cytosol | 1.2.1.3, 1.1.1.70 | NC_019748_1_2866264_2867790 | -
5-Hydroxyindoleacetaldehyde:NAD+ oxidoreductase | H2O + NAD + 5-Hydroxyindoleacetaldehyde <=> 2 H+ + NADH + 5-Hydroxyindoleacetate | cytosol | 1.2.1.3, 1.1.1.70 | NC_019748_1_2866264_2867790 | -
N4-Acetylaminobutanal:NAD+ oxidoreductase | H2O + NAD + N4-Acetylaminobutanal <=> 2 H+ + NADH + 4-Acetamidobutanoate | cytosol | 1.2.1.3, 1.1.1.70 | NC_019748_1_2866264_2867790 | -
Chloroacetaldehyde:NAD+ oxidoreductase | H2O + NAD + 2-Chloroethanal <=> 2 H+ + NADH + Chloroacetic acid | cytosol | 1.2.1.3, 1.1.1.70 | NC_019748_1_2866264_2867790 | -
Aldehyde:NAD+ oxidoreductase | H2O + NAD + Perillaldehyde <=> 2 H+ + NADH + Perillic acid | cytosol | 1.2.1.3, 1.1.1.70 | NC_019748_1_2866264_2867790 | -
Arachidonic acid:oxygen 1-oxidoreductase | H+ + O2 + NADPH + Arachidonate => H2O + NADP + 20-HETE | cytosol | 1.14.15.3 | - | -
FACOAL140(ISO) | ATP + CoA + fa1 => PPi + AMP + fa1coa | cytosol | 6.2.1.3 | - | -
FACOAL150(anteiso) | ATP + CoA + fa4 => PPi + AMP + fa4coa | cytosol | 6.2.1.3 | - | -
FACOAL150(ISO) | ATP + CoA + fa3 => PPi + AMP + fa3coa | cytosol | 6.2.1.3 | - | -
FACOAL160(ISO) | ATP + CoA + fa6 => PPi + AMP + fa6coa | cytosol | 6.2.1.3 | - | -
FACOAL170(anteiso) | ATP + CoA + fa12 => PPi + AMP + fa12coa | cytosol | 6.2.1.3 | - | -
FACOAL170(ISO) | ATP + CoA + fa11 => PPi + AMP + fa11coa | cytosol | 6.2.1.3 | - | -
acyl-coenzyme A ligase | ATP + CoA + Myristic acid => PPi + H+ + AMP + Myristoyl-CoA | cytosol | 6.2.1.3 | - | -
Rubredoxin:NAD+ oxidoreductase | H+ + NAD + 2 Reduced rubredoxin <=> NADH + 2 Oxidized rubredoxin | cytosol | 1.18.1.3 | - | -
Octane,reduced-rubredoxin:oxygen 1-oxidoreductase | 2 H+ + O2 + 2 Reduced rubredoxin + Octane => H2O + 2 Oxidized rubredoxin + 1-Octanol | cytosol | 1.14.15.3 | - | -
fatty-acid-CoA ligase (decanoate transport via vectoral Co-A coupling) | ATP [cytosol] + CoA [cytosol] + H+ [extracellular space] + Decanoate [extracellular space] => PPi [cytosol] + 2 H+ [cytosol] + AMP [cytosol] + Decanoyl-CoA [cytosol] | several | 6.2.1.3 | - | -
fatty-acid-CoA ligase (dodecanoate transport via vectoral Co-A coupling) | ATP [cytosol] + CoA [cytosol] + H+ [extracellular space] + ddca [extracellular space] => PPi [cytosol] + 2 H+ [cytosol] + AMP [cytosol] + Lauroyl-CoA [cytosol] | several | 6.2.1.3 | - | -
fatty-acid-CoA ligase (tetradecanoate transport via vectoral Co-A coupling) | ATP [cytosol] + CoA [cytosol] + H+ [extracellular space] + Myristic acid [extracellular space] => PPi [cytosol] + 2 H+ [cytosol] + AMP [cytosol] + Myristoyl-CoA [cytosol] | several | 6.2.1.3 | - | -
fatty-acid-CoA ligase (tetradecenoate transport via vectoral Co-A coupling) | ATP [cytosol] + CoA [cytosol] + H+ [extracellular space] + tetradecenoate [extracellular space] => PPi [cytosol] + H+ [cytosol] + AMP [cytosol] + Tetradecenoyl-CoA [cytosol] | several | 6.2.1.3 | - | -
fatty-acid-CoA ligase (hexadecanoate transport via vectoral Co-A coupling) | ATP [cytosol] + CoA [cytosol] + H+ [extracellular space] + Palmitate [extracellular space] => PPi [cytosol] + 2 H+ [cytosol] + AMP [cytosol] + Palmitoyl-CoA [cytosol] | several | 6.2.1.3 | - | -
fatty-acid-CoA ligase (hexadecenoate transport via vectoral Co-A coupling) | ATP [cytosol] + CoA [cytosol] + H+ [extracellular space] + hexadecenoate [extracellular space] => PPi [cytosol] + H+ [cytosol] + AMP [cytosol] + Hexadecenoyl-CoA [cytosol] | several | 6.2.1.3 | - | -
fatty-acid-CoA ligase (octadecanoate transport via vectoral Co-A coupling) | ATP [cytosol] + CoA [cytosol] + H+ [extracellular space] + ocdca [extracellular space] => PPi [cytosol] + 2 H+ [cytosol] + AMP [cytosol] + strcoa [cytosol] | several | 6.2.1.3 | - | -
fatty-acid-CoA ligase (octadecenoate transport via vectoral Co-A coupling) | ATP [cytosol] + CoA [cytosol] + H+ [extracellular space] + octadecenoate [extracellular space] => PPi [cytosol] + H+ [cytosol] + AMP [cytosol] + Octadecenoyl-CoA [cytosol] | several | 6.2.1.3 | - | -
fatty-acid-CoA ligase (hexanoate transport via vectoral Co-A coupling) | ATP [cytosol] + CoA [cytosol] + H+ [extracellular space] + Hexanoate [extracellular space] => PPi [cytosol] + 2 H+ [cytosol] + AMP [cytosol] + Hexanoyl-CoA [cytosol] | several | 6.2.1.3 | - | -
fatty-acid-CoA ligase (octanoate transport via vectoral Co-A coupling) | ATP [cytosol] + CoA [cytosol] + H+ [extracellular space] + octanoate [extracellular space] => PPi [cytosol] + 2 H+ [cytosol] + AMP [cytosol] + Octanoyl-CoA [cytosol] | several | 6.2.1.3 | - | -
fatty-acid--CoA ligase (octadecynoate) | ATP + CoA + octadecynoate => PPi + AMP + Octadecynoyl-CoA | cytosol | 6.2.1.3 | - | -
acyl-coenzyme A ligase | ATP + CoA + ocdca => PPi + H+ + AMP + strcoa | cytosol | 6.2.1.3 | - | -
acyl-coenzyme A ligase | ATP + CoA + ddca => PPi + H+ + AMP + Lauroyl-CoA | cytosol | 6.2.1.3 | - | -
fatty-acid--CoA ligase (decanoate), peroxisomal | ATP + CoA + Decanoate => PPi + H+ + AMP + Decanoyl-CoA | cytosol | 6.2.1.3 | - | -
1-octanal dehydrogenase (NAD+) | H2O + NAD + octanal <=> 2 H+ + NADH + octanoate | cytosol | 1.2.1.3, 1.1.1.70 | NC_019748_1_2866264_2867790 | -
octanoyl-CoA ligase | ATP + CoA + octanoate => PPi + H+ + AMP + Octanoyl-CoA | cytosol | 6.2.1.3 | - | -
fatty aldehyde dehydrogenase | H2O + NAD + 1-Octanal <=> 2 H+ + NADH + octanoate | cytosol | 1.2.1.3, 1.1.1.70 | NC_019748_1_2866264_2867790 | -
fatty-acid--CoA ligase (Iso-C16:1) | ATP + CoA + Fatty acid (Iso-C16:1) <=> PPi + H+ + AMP + Iso-C16:1 CoA | cytosol | 6.2.1.3 | - | -
fatty-acid--CoA ligase (anteiso-C17:1) | ATP + CoA + Fatty acid (Anteiso-C17:1) <=> PPi + H+ + AMP + Anteiso-C17:1 CoA | cytosol | 6.2.1.3 | - | -
fatty-acid--CoA ligase (Iso-C17:1) | ATP + CoA + Fatty acid (Iso-C17:1) <=> PPi + H+ + AMP + Iso-C17:1 CoA | cytosol | 6.2.1.3 | - | -
fatty-acid--CoA ligase (Iso-C14:0) | ATP + CoA + fa1 => PPi + AMP + Iso-C14:0 CoA | cytosol | 6.2.1.3 | - | -
fatty-acid--CoA ligase (anteiso-C15:0) | ATP + CoA + fa4 => PPi + AMP + Anteiso-C15:0 CoA | cytosol | 6.2.1.3 | - | -
fatty-acid--CoA ligase (Iso-C15:0) | ATP + CoA + fa3 => PPi + AMP + Iso-C15:0 CoA | cytosol | 6.2.1.3 | - | -
fatty-acid--CoA ligase (Iso-C16:0) | ATP + CoA + fa6 => PPi + AMP + Iso-C16:0 CoA | cytosol | 6.2.1.3 | - | -
fatty-acid--CoA ligase (Iso-C17:0) | ATP + CoA + fa11 => PPi + AMP + Iso-C17:0 CoA | cytosol | 6.2.1.3 | - | -
acyl coa transferase (c18:1(c9)) | ATP + CoA + Oleate => PPi + H+ + AMP + cis-octadec-9-enoyl-coa | cytosol | 6.2.1.3 | - | -
3-Butyn-1-al:NAD+ oxidoreductase | H2O + NAD + 3-Butyn-1-al <=> 2 H+ + NADH + 3-Butynoate | cytosol | 1.2.1.3, 1.1.1.70 | NC_019748_1_2866264_2867790 | -

Subsystem: octane oxidation